Cardiolipin Biosynthesis CL(i-12:0/a-15:0/i-14:0/i-16:0)[rac] (SMP0591951)

Organism: Rattus norvegicus
Category: Metabolite Pathway / Metabolic
Propagated by homology from SMP0362877

Summary
Cardiolipin (CL) is an important component of the inner mitochondrial membrane where it constitutes about 20% of the total lipid composition. It is essential for the optimal function of numerous enzymes that are involved in mitochondrial energy metabolism (Wikipedia). Cardiolipin biosynthesis occurs mainly in the mitochondria, but there also exists an alternative synthesis route for CDP-diacylglycerol that takes place in the endoplasmic reticulum. This second route may supplement this pathway. All membrane-localized enzymes are coloured dark green in the image. First, dihydroxyacetone phosphate (or glycerone phosphate) from glycolysis is used by the cytosolic enzyme glycerol-3-phosphate dehydrogenase [NAD(+)] to synthesize sn-glycerol 3-phosphate. Second, the mitochondrial outer membrane enzyme glycerol-3-phosphate acyltransferase esterifies an acyl-group to the sn-1 position of sn-glycerol 3-phosphate to form 1-acyl-sn-glycerol 3-phosphate (lysophosphatidic acid or LPA). Third, the enzyme 1-acyl-sn-glycerol-3-phosphate acyltransferase converts LPA into phosphatidic acid (PA or 1,2-diacyl-sn-glycerol 3-phosphate) by esterifying an acyl-group to the sn-2 position of the glycerol backbone. PA is then transferred to the inner mitochondrial membrane to continue cardiolipin synthesis. Fourth, magnesium-dependent phosphatidate cytidylyltransferase catalyzes the conversion of PA into CDP-diacylglycerol. Fifth, CDP-diacylglycerol--glycerol-3-phosphate 3-phosphatidyltransferase synthesizes phosphatidylglycerophosphate (PGP). Sixth, phosphatidylglycerophosphatase and protein-tyrosine phosphatase dephosphorylates PGP to form phosphatidylglycerol (PG). Last, cardiolipin synthase catalyzes the synthesis of cardiolipin by transferring a phosphatidyl group from a second CDP-diacylglycerol to PG. It requires a divalent metal cation cofactor.

References
PMID 15057822, PMID 22673903, PMID 15489334, PMID 15632090